A KEGG organism pathway
Organism: Actinoplanes sp. OR16 (Prokaryotes > Bacteria > Actinomycetota > Actinoplanes)
Derived from the reference map by orthology, which does not show that the pathway is active here.
Only part of this genome's gene assignments is listed here.

## Reaction sequence 1
1) 3-Phospho-D-glycerate => 3-Phosphonooxypyruvate. 3-Phospho-D-glycerate + NAD+ <=> 3-Phosphonooxypyruvate + NADH + H+ (R01513, EC 1.1.1.95). Catalysed by D-3-phosphoglycerate dehydrogenase / 2-oxoglutarate reductase: ACTI_11340, serA (ACTI_31340).
2) 3-Phosphonooxypyruvate => O-Phospho-L-serine. O-Phospho-L-serine + 2-Oxoglutarate <=> 3-Phosphonooxypyruvate + L-Glutamate (R04173, EC 2.6.1.52). Catalysed by phosphoserine aminotransferase: serC (ACTI_24640).
3) O-Phospho-L-serine => L-Serine. O-Phospho-L-serine + H2O <=> L-Serine + Orthophosphate (R00582, EC 3.1.3.3). Catalysed by phosphoserine phosphatase: ACTI_83760.

## Reaction sequence 2 (genes listed for only part of it)
1) 5-Amino-6-(1-D-ribitylamino)uracil => 5-Amino-5-(4-hydroxybenzyl)-6-(D-ribitylimino)-5,6-dihydrouracil. Reaction R12161.
2) 5-Amino-5-(4-hydroxybenzyl)-6-(D-ribitylimino)-5,6-dihydrouracil => 7,8-Didemethyl-8-hydroxy-5-deazariboflavin. Reaction R12162.
3) New starting compound: (2S)-2-Phospholactate => (2S)-Lactyl-2-diphospho-5'-guanosine. (2S)-2-Phospholactate + GTP <=> (2S)-Lactyl-2-diphospho-5'-guanosine + Diphosphate (R09397, EC 2.7.7.68). Catalysed by 2-phospho-L-lactate/phosphoenolpyruvate guanylyltransferase: cofC (ACTI_11060).
4) (2S)-Lactyl-2-diphospho-5'-guanosine + 7,8-Didemethyl-8-hydroxy-5-deazariboflavin => Coenzyme F420-0. 7,8-Didemethyl-8-hydroxy-5-deazariboflavin + (2S)-Lactyl-2-diphospho-5'-guanosine <=> Coenzyme F420-0 + GMP (R09398, EC 2.7.8.28). Catalysed by LPPG:FO 2-phospho-L-lactate transferase: cofD (ACTI_29160).
5) Coenzyme F420-0 => Coenzyme F420-1. Coenzyme F420-0 + GTP + L-Glutamate <=> Coenzyme F420-1 + GDP + Orthophosphate (R09399, EC 6.3.2.31). Catalysed by dehydro coenzyme F420 reductase / coenzyme F420-0:L-glutamate ligase / coenzyme F420-1:gamma-L-glutamate ligase: ACTI_29150.
6) Coenzyme F420-1 => Coenzyme F420. Coenzyme F420-1 + GTP + L-Glutamate <=> Coenzyme F420 + GDP + Orthophosphate (R09400, EC 6.3.2.34). Catalysed by dehydro coenzyme F420 reductase / coenzyme F420-0:L-glutamate ligase / coenzyme F420-1:gamma-L-glutamate ligase: ACTI_29150.

## Reaction sequence 3 (genes listed for only part of it)
1) D-Ribulose 5-phosphate + Formaldehyde => D-arabino-Hex-3-ulose 6-phosphate. Reaction R05338.
2) D-arabino-Hex-3-ulose 6-phosphate => D-Fructose 6-phosphate. Reaction R05339.
3) D-Fructose 6-phosphate => D-Fructose 1,6-bisphosphate. ATP + D-Fructose 6-phosphate <=> ADP + D-Fructose 1,6-bisphosphate (R00756, EC 2.7.1.11). Catalysed by ATP-dependent phosphofructokinase / diphosphate-dependent phosphofructokinase: pfkA1 (ACTI_35620).
4) D-Fructose 1,6-bisphosphate <=> D-Glyceraldehyde 3-phosphate. D-Fructose 1,6-bisphosphate <=> Glycerone phosphate + D-Glyceraldehyde 3-phosphate (R01068, EC 4.1.2.13). Catalysed by fructose-bisphosphate aldolase, class II: fba (ACTI_22430); fructose-bisphosphate aldolase / 2-amino-3,7-dideoxy-D-threo-hept-6-ulosonate synthase: ACTI_60130.

## Further reactions
* Glycine => L-Serine. 5,10-Methylenetetrahydrofolate + Glycine + H2O <=> Tetrahydrofolate + L-Serine (R00945, EC 2.1.2.1). Catalysed by glycine hydroxymethyltransferase: glyA_1 (ACTI_12160), glyA_2 (ACTI_25420).
* 2-Phospho-D-glycerate <=> Phosphoenolpyruvate. 2-Phospho-D-glycerate <=> Phosphoenolpyruvate + H2O (R00658, EC 4.2.1.11). Catalysed by enolase 1/2/3: eno1 (ACTI_28410).
* Phosphoenolpyruvate => Oxaloacetate. Orthophosphate + Oxaloacetate <=> H2O + Phosphoenolpyruvate + CO2 (R00345, EC 4.1.1.31). Catalysed by phosphoenolpyruvate carboxylase: ppc (ACTI_28250).
* Oxaloacetate => (S)-Malate. (S)-Malate + NAD+ <=> Oxaloacetate + NADH + H+ (R00342, EC 1.1.1.37). Catalysed by malate dehydrogenase: mdh (ACTI_53300).
* Acetate <=> Acetyl phosphate. ATP + Acetate <=> ADP + Acetyl phosphate (R00315, EC 2.7.2.1). Catalysed by acetate kinase: ackA (ACTI_12930).
* Acetyl phosphate <=> Acetyl-CoA. Acetyl-CoA + Orthophosphate <=> CoA + Acetyl phosphate (R00230, EC 2.3.1.8). Catalysed by phosphate acetyltransferase: pta (ACTI_12920).
* Acetate <=> Acetyl-CoA. ATP + Acetate + CoA <=> AMP + Diphosphate + Acetyl-CoA (R00235, EC 6.2.1.1). Catalysed by acetyl-CoA synthetase: acsA_1 (ACTI_23900), acs (ACTI_49340).
* (2R)-O-Phospho-3-sulfolactate => (2R)-3-Sulfolactate. (2R)-O-Phospho-3-sulfolactate + H2O <=> (2R)-3-Sulfolactate + Orthophosphate (R05789, EC 3.1.3.71). Catalysed by 2-phosphosulfolactate phosphatase: ACTI_02650.
* (2R)-3-Sulfolactate => 3-Sulfopyruvate. (2R)-3-Sulfolactate + NAD+ <=> 3-Sulfopyruvate + NADH + H+ (R07136, EC 1.1.1.37). Catalysed by malate dehydrogenase: mdh.
* D-Fructose 1,6-bisphosphate => D-Fructose 6-phosphate. D-Fructose 1,6-bisphosphate + H2O <=> D-Fructose 6-phosphate + Orthophosphate (R00762, EC 3.1.3.11). Catalysed by fructose-1,6-bisphosphatase II: glpX (ACTI_14260).
* L-Serine => 5,10-Methylenetetrahydromethanopterin. L-Serine + 5,6,7,8-Tetrahydromethanopterin <=> 5,10-Methylenetetrahydromethanopterin + Glycine + H2O (R09099, EC 2.1.2.1). Catalysed by glycine hydroxymethyltransferase: glyA_1, glyA_2.
* 2-Phospho-D-glycerate <=> 3-Phospho-D-glycerate (R01518, EC 5.4.2.11). Catalysed by 2,3-bisphosphoglycerate-dependent phosphoglycerate mutase: ACTI_02240, gpmA (ACTI_16140).
* Phosphoenolpyruvate => Enolpyruvoyl-2-diphospho-5'-guanosine. Phosphoenolpyruvate + GTP <=> Enolpyruvoyl-2-diphospho-5'-guanosine + Diphosphate (R12646, EC 2.7.7.105). Catalysed by 2-phospho-L-lactate/phosphoenolpyruvate guanylyltransferase: cofC.
* Enolpyruvoyl-2-diphospho-5'-guanosine + 7,8-Didemethyl-8-hydroxy-5-deazariboflavin => Dehydro coenzyme F420-0. Enolpyruvoyl-2-diphospho-5'-guanosine + 7,8-Didemethyl-8-hydroxy-5-deazariboflavin <=> GMP + Dehydro coenzyme F420-0 (R12648, EC 2.7.8.28). Catalysed by LPPG:FO 2-phospho-L-lactate transferase: cofD.
* Dehydro coenzyme F420-0 => Coenzyme F420-0. Coenzyme F420-0 + FMN <=> Dehydro coenzyme F420-0 + Reduced FMN (R12720, EC 1.3.8.17). Catalysed by dehydro coenzyme F420 reductase / coenzyme F420-0:L-glutamate ligase / coenzyme F420-1:gamma-L-glutamate ligase: ACTI_29150.
* Formate => CO2. Formate + NAD+ <=> H+ + CO2 + NADH (R00519, EC 1.17.1.9). Catalysed by formate dehydrogenase major subunit: ACTI_83860; formate dehydrogenase iron-sulfur subunit: ACTI_83850.
* Formaldehyde => Formate. Formaldehyde + NAD+ + H2O <=> Formate + NADH + H+ (R00604, EC 1.2.1.46). Catalysed by glutathione-independent formaldehyde dehydrogenase: ACTI_05800, yycR (ACTI_82820).
* S-(Hydroxymethyl)glutathione => S-Formylglutathione. S-(Hydroxymethyl)glutathione + NAD+ <=> S-Formylglutathione + NADH + H+ (R06983, EC 1.1.1.284). Catalysed by S-(hydroxymethyl)glutathione dehydrogenase / alcohol dehydrogenase: ACTI_13960, ACTI_73810.

The pathway described above: Methane metabolism - Actinoplanes sp. OR16
KEGG pathway acte00680
Class: Metabolism > Energy metabolism

## Modules complete in this genome
* Serine biosynthesis, glycerate-3P => serine (M00020)
